AGORA2 Streptococcus agalactiae GB00901: Glyoxylate and dicarboxylate metabolism
Organism: Streptococcus agalactiae GB00901
5 reactions and 5 genes.

1. Glycoaldehyde:CO2 ligase, EC 4.1.1.40
   CO2 + glycolaldehyde => H+ + 3-hydroxypyruvate  (cytosol)
   Genes: SAG0353_RS113135 or QOR44_RS02390

2. hydroxypyruvate isomerase, EC 5.3.1.22
   3-hydroxypyruvate <=> 2-Hydroxy-3-oxopropanoate  (cytosol)
   Genes: lacA

3. Glyoxylate Oxidase
   glyoxylate + H2O + NAD+ => 2 H+ + NADH + oxalate(2-)  (cytosol)
   Genes: WP_000323650.1

4. Glycolate dehydrogenase (NAD), EC 1.1.1.26
   glyoxylate + H+ + NADH => glycolate + NAD+  (cytosol)
   Genes: (SAG0353_RS120725 and SAG0353_RS120725) or SAG0353_RS120725

5. Glycolate Dehydrogenase (NADP), EC 1.1.1.79
   glyoxylate + H+ + NADPH => glycolate + NADP+  (cytosol)
   Genes: SAG0353_RS120725 and SAG0353_RS120725